One subsystem of 548.605 (emmamglass/ProbioticsAndWomensHealth), a genome-scale metabolic model of Klebsiella aerogenes: 3 reactions and 10 genes.
The model file names no subsystems; reactions are grouped by the subsystem or pathway that their identifiers have in BiGG, VMH, KEGG or MetaCyc, so a group may be only a fragment of its pathway.
The model names genes by KEGG entries, such as mlg:CWB41_14540. These are probably homologs, not this organism's own genes.

- N-Cyclohexylformamide + H+ <-> Cyclohexyl isocyanide + H2O in the cytosol. N-cyclohexylformamide hydro-lyase (EC 4.2.1.103), encoded by mlg:CWB41_14540 or htr:EPV75_06285 or tgr:Tgr7_1680 or avi:Avi_7628 or sqz:FQU76_29230.
- 2-Oxepanone + H2O -> 6-Hydroxyhexanoate + H+ in the cytosol. epsilon-Caprolactone lactonohydrolase (EC 3.1.1.-, 3.1.1.17), encoded by kphy:AOZ06_24390 or brk:CWS35_14895 or lmoi:VV02_16325 or lmoi:VV02_08280.
- 6-Hydroxyhexanoate + NADP <-> 6-Oxohexanoate + NADPH + H+ in the cytosol. 6-Hydroxyhexanoate:NADP+ oxidoreductase (EC 1.1.1.2), encoded by abo:ABO_2414.

Subsystem: Caprolactam degradation